One subsystem of Model Exported from COBRA Toolbox (emilpaulitz/PCM), a genome-scale metabolic model of Arabidopsis thaliana: 3 reactions and 3 genes.

- beta-Carotene <-> 9-cis-beta-Carotene in the chloroplast. beta-carotene 9-cis-all-trans isomerase (EC 5.2.1.14), encoded by D27.
- O2, oxygen + 9-cis-beta-Carotene <-> 9-cis-10'-Apo-beta-carotenal + beta-Ionone in the chloroplast. 9-cis-beta-carotene:O2 oxidoreductase (9',10'-cleaving) (EC 1.13.11.68), encoded by CCD7.
- 2 O2, oxygen + 9-cis-10'-Apo-beta-carotenal <-> Carlactone + (2E,4E,6E)-7-Hydroxy-4-methylhepta-2,4,6-trienal in the chloroplast. 9-cis-10'-apo-beta-carotenal:O2 oxidoreductase (14,15-cleaving, carlactone-forming) (EC 1.13.11.69), encoded by CCD8.

Genes: D27, CCD7, CCD8

Subsystem: MetaCyc:5-deoxystrigol biosynthesis